One subsystem of pcSecPichia_NG (edkerk/pcSecYeastSpecies), a genome-scale metabolic model of Komagataella phaffii GS115: 6184 reactions and 186 genes (part 11 of 29).
The model file names no subsystems; reactions are grouped by the subsystem or pathway that their identifiers have in BiGG, VMH, KEGG or MetaCyc, so a group may be only a fragment of its pathway.

2342. PAS_chr2-1_0129_OG_M1_COPII_common_ERGLA_Sec12p_Sar1p_Sec23p_Sec24p_Erv29p COPII formation
   PAS_chr2-1_0129_OG_M1_COP_coated [endoplasmic reticulum] => PAS_chr2-1_0129_OG_M1_COP_coated [cytoplasm]

2343. PAS_chr2-1_0129_OG_M1_COPII_common_ERGLA_Ypt1p_Uso1p_bug1p_Bet3p_Bet5p_Trs20p_Trs23p_Trs31p_Trs33p COPII fusion
   H2O [cytoplasm] + GTP [cytoplasm] + PAS_chr2-1_0129_OG_M1_COP_coated [cytoplasm] => H+ [cytoplasm] + Phosphate [cytoplasm] + GDP [cytoplasm] + PAS_chr2-1_0129_OG_M1 [Golgi]

2344. PAS chr2-1 0129 OG M1 GOG G1 mature LDSV Arf1p Sec3p Sec5p Sec6p Sec8p Sec10p Sec15p Exo70p Exo84p Sec4p Chc1p Clc1p
   H2O [cytoplasm] + GTP [cytoplasm] + PAS_chr2-1_0129_OG_M1_GOG_G1_mature [Golgi] => H+ [cytoplasm] + Phosphate [cytoplasm] + GDP [cytoplasm] + PAS_chr2-1_0129_folding [cell envelope]

2345. ABUTt2r_no_1_fwd_complex_formation
   PAS_chr2-1_0129_folding [cell envelope] => ABUTt2r_no_1_fwd_complex [cytoplasm]

2346. ABUTt2r_no_1_rvs_complex_formation
   PAS_chr2-1_0129_folding [cell envelope] => ABUTt2r_no_1_rvs_complex [cytoplasm]

2347. ALAt2r_no_3_fwd_complex_formation
   PAS_chr2-1_0129_folding [cell envelope] => ALAt2r_no_3_fwd_complex [cytoplasm]

2348. ALAt2r_no_3_rvs_complex_formation
   PAS_chr2-1_0129_folding [cell envelope] => ALAt2r_no_3_rvs_complex [cytoplasm]

2349. GLYt2r_no_3_fwd_complex_formation
   PAS_chr2-1_0129_folding [cell envelope] => GLYt2r_no_3_fwd_complex [cytoplasm]

2350. GLYt2r_no_3_rvs_complex_formation
   PAS_chr2-1_0129_folding [cell envelope] => GLYt2r_no_3_rvs_complex [cytoplasm]

2351. PROt2r_no_1_fwd_complex_formation
   PAS_chr2-1_0129_folding [cell envelope] => PROt2r_no_1_fwd_complex [cytoplasm]

2352. PROt2r_no_1_rvs_complex_formation
   PAS_chr2-1_0129_folding [cell envelope] => PROt2r_no_1_rvs_complex [cytoplasm]

2353. PAS_chr2-1_0140_Post_translation_PSTA_sec_BIP_NEFS_complex
   17 H2O [cytoplasm] + 17 ATP [cytoplasm] + PAS_chr2-1_0140_translocate_3 [cytoplasm] => 17 H+ [cytoplasm] + 17 Phosphate [cytoplasm] + 17 ADP [cytoplasm] + PAS_chr2-1_0140 [endoplasmic reticulum]

2354. PAS_chr2-1_0140_Signal peptidase
   H2O [cytoplasm] + PAS_chr2-1_0140_translocate_3 [cytoplasm] => PAS_chr2-1_0140 [endoplasmic reticulum] + PAS_chr2-1_0140_sp [endoplasmic reticulum]

2355. PAS_chr2-1_0140_export sp to cytosol
   PAS_chr2-1_0140_sp [endoplasmic reticulum] => PAS_chr2-1_0140_sp [cytoplasm]

2356. PAS chr2-1 0140 OG M1 ERADM sec Sbh1p Sss1p Ssh1p Cdc48p Ubx2p Ufd1p Npl4p complex
   8 Ubiquitin_for_Transfer [cytoplasm] + PAS_chr2-1_0140_OG_M1_misf_G5 [endoplasmic reticulum] => 8 Ubiquitin [cytoplasm] + PAS_chr2-1_0140_OG_M1_misf_G6 [cytoplasm]

2357. PAS chr2-1 0140 OG M1 ERAD sec Dsk2p Rad23p Png1p Uba1p complex
   PAS_chr2-1_0140_OG_M1_misf_G6 [cytoplasm] => D-Mannose [endoplasmic reticulum] + PAS_chr2-1_0140_misfolding [cytoplasm]

2358. PAS_chr2-1_0140_OG_M1_COPII_common_ERGLA_Sec12p_Sar1p_Sec23p_Sec24p_Erv29p COPII formation
   PAS_chr2-1_0140_OG_M1_COP_coated [endoplasmic reticulum] => PAS_chr2-1_0140_OG_M1_COP_coated [cytoplasm]

2359. PAS_chr2-1_0140_OG_M1_COPII_common_ERGLA_Ypt1p_Uso1p_bug1p_Bet3p_Bet5p_Trs20p_Trs23p_Trs31p_Trs33p COPII fusion
   H2O [cytoplasm] + GTP [cytoplasm] + PAS_chr2-1_0140_OG_M1_COP_coated [cytoplasm] => H+ [cytoplasm] + Phosphate [cytoplasm] + GDP [cytoplasm] + PAS_chr2-1_0140_OG_M1 [Golgi]

2360. PAS chr2-1 0140 OG M1 GOG G1 mature GLER COPI formation Arf1p Gea2p Rer1p Erd2p Cop1p Sec26p Sec27p Sec21p Ret2p Sec28p Ret3p
   2 H2O [cytoplasm] + 2 GTP [cytoplasm] + PAS_chr2-1_0140_OG_M1_GOG_G1_mature [Golgi] => 2 H+ [cytoplasm] + 2 Phosphate [cytoplasm] + 2 GDP [cytoplasm] + PAS_chr2-1_0140_OG_M1_GOG_G1_mature_COPI_G1 [cytoplasm]

2361. PAS chr2-1 0140 OG M1 GOG G1 mature GLER COPI uncoating and fission Rer1p Ret2p Cop1p Sec27p Sec21p Bet1p
   PAS_chr2-1_0140_OG_M1_GOG_G1_mature_COPI_G1 [cytoplasm] => PAS_chr2-1_0140_mature [endoplasmic reticulum]

2362. PAS_chr2-1_0140_OG_M1_GOG_G1_mature_GLER3_final demand
   PAS_chr2-1_0140_mature [endoplasmic reticulum] => PAS_chr2-1_0140_folding [endoplasmic reticulum membrane]

2363. NTP1er_no_1_fwd_complex_formation
   PAS_chr2-1_0140_folding [endoplasmic reticulum membrane] => NTP1er_no_1_fwd_complex [cytoplasm]

2364. sec_BIP_NEFS_complex_formation
   PAS_chr2-1_0140_folding [endoplasmic reticulum membrane] + PAS_chr1-1_0036_folding [cytoplasm] + PAS_chr1-1_0237_folding [endoplasmic reticulum] => sec_BIP_NEFS_complex [endoplasmic reticulum]

2365. sec_acc_Kar2p_complex_formation
   PAS_chr2-1_0140_folding [endoplasmic reticulum membrane] => sec_acc_Kar2p_complex [endoplasmic reticulum]

2366. Importing PAS_chr2-1_0146 into p
   PAS_chr2-1_0146_peptide [cytoplasm] => PAS_chr2-1_0146_peptide [peroxisome]

2367. export PAS_chr2-1_0146 subunit from p
   PAS_chr2-1_0146_subunit [peroxisome] => PAS_chr2-1_0146_subunit [cytoplasm]

2368. export PAS_chr2-1_0146 subunit from p
   PAS_chr2-1_0146_subunit [peroxisome] => PAS_chr2-1_0146_subunit [cytoplasm]

2369. Importing PAS_chr2-1_0163 into n
   PAS_chr2-1_0163_peptide [cytoplasm] => PAS_chr2-1_0163_peptide [nucleus]

2370. export PAS_chr2-1_0163 subunit from n
   PAS_chr2-1_0163_subunit [nucleus] => PAS_chr2-1_0163_subunit [cytoplasm]

2371. export PAS_chr2-1_0163 subunit from n
   PAS_chr2-1_0163_subunit [nucleus] => PAS_chr2-1_0163_subunit [cytoplasm]

2372. Importing PAS_chr2-1_0166 into m
   PAS_chr2-1_0166_peptide [cytoplasm] => PAS_chr2-1_0166_peptide [mitochondrion]

2373. export PAS_chr2-1_0166 subunit from m
   PAS_chr2-1_0166_subunit [mitochondrion] => PAS_chr2-1_0166_subunit [cytoplasm]

2374. export PAS_chr2-1_0166 subunit from m
   PAS_chr2-1_0166_subunit [mitochondrion] => PAS_chr2-1_0166_subunit [cytoplasm]

2375. Importing PAS_chr2-1_0168 into m
   PAS_chr2-1_0168_peptide [cytoplasm] => PAS_chr2-1_0168_peptide [mitochondrion]

2376. export PAS_chr2-1_0168 subunit from m
   PAS_chr2-1_0168_subunit [mitochondrion] => PAS_chr2-1_0168_subunit [cytoplasm]

2377. export PAS_chr2-1_0168 subunit from m
   PAS_chr2-1_0168_subunit [mitochondrion] => PAS_chr2-1_0168_subunit [cytoplasm]

2378. Importing PAS_chr2-1_0197 into m
   PAS_chr2-1_0197_peptide [cytoplasm] => PAS_chr2-1_0197_peptide [mitochondrion]

2379. export PAS_chr2-1_0197 subunit from m
   PAS_chr2-1_0197_subunit [mitochondrion] => PAS_chr2-1_0197_subunit [cytoplasm]

2380. export PAS_chr2-1_0197 subunit from m
   PAS_chr2-1_0197_subunit [mitochondrion] => PAS_chr2-1_0197_subunit [cytoplasm]

2381. PAS_chr2-1_0199_Post_translation_PSTA_sec_BIP_NEFS_complex
   8 H2O [cytoplasm] + 8 ATP [cytoplasm] + PAS_chr2-1_0199_translocate_3 [cytoplasm] => 8 H+ [cytoplasm] + 8 Phosphate [cytoplasm] + 8 ADP [cytoplasm] + PAS_chr2-1_0199 [endoplasmic reticulum]

2382. PAS_chr2-1_0199_Signal peptidase
   H2O [cytoplasm] + PAS_chr2-1_0199_translocate_3 [cytoplasm] => PAS_chr2-1_0199 [endoplasmic reticulum] + PAS_chr2-1_0199_sp [endoplasmic reticulum]

2383. PAS_chr2-1_0199_export sp to cytosol
   PAS_chr2-1_0199_sp [endoplasmic reticulum] => PAS_chr2-1_0199_sp [cytoplasm]

2384. PAS_chr2-1_0199_ERADM_sec_Sbh1p_Sss1p_Ssh1p_Cdc48p_Ubx2p_Ufd1p_Npl4p_complex
   8 Ubiquitin_for_Transfer [cytoplasm] + PAS_chr2-1_0199_misf_G5 [endoplasmic reticulum] => 8 Ubiquitin [cytoplasm] + PAS_chr2-1_0199_misf_G6 [cytoplasm]

2385. PAS_chr2-1_0199_COPII_common_ERGLA_Sec12p_Sar1p_Sec23p_Sec24p_Erv29p COPII formation
   PAS_chr2-1_0199_COP_coated [endoplasmic reticulum] => PAS_chr2-1_0199_COP_coated [cytoplasm]

2386. PAS_chr2-1_0199_COPII_common_ERGLA_Ypt1p_Uso1p_bug1p_Bet3p_Bet5p_Trs20p_Trs23p_Trs31p_Trs33p COPII fusion
   H2O [cytoplasm] + GTP [cytoplasm] + PAS_chr2-1_0199_COP_coated [cytoplasm] => H+ [cytoplasm] + Phosphate [cytoplasm] + GDP [cytoplasm] + PAS_chr2-1_0199 [Golgi]

2387. PAS chr2-1 0199 mature GLER COPI formation Arf1p Gea2p Rer1p Erd2p Cop1p Sec26p Sec27p Sec21p Ret2p Sec28p Ret3p
   2 H2O [cytoplasm] + 2 GTP [cytoplasm] + PAS_chr2-1_0199_mature [Golgi] => 2 H+ [cytoplasm] + 2 Phosphate [cytoplasm] + 2 GDP [cytoplasm] + PAS_chr2-1_0199_mature_COPI_G1 [cytoplasm]

2388. PAS chr2-1 0199 mature GLER COPI uncoating and fission Rer1p Ret2p Cop1p Sec27p Sec21p Bet1p
   PAS_chr2-1_0199_mature_COPI_G1 [cytoplasm] => PAS_chr2-1_0199_mature [endoplasmic reticulum]

2389. PAS_chr2-1_0199_mature_GLER3_final demand
   PAS_chr2-1_0199_mature [endoplasmic reticulum] => PAS_chr2-1_0199_folding [endoplasmic reticulum membrane]

2390. FCYTB5R_no_2_fwd_complex_formation
   PAS_chr2-1_0199_folding [endoplasmic reticulum membrane] => FCYTB5R_no_2_fwd_complex [cytoplasm]

2391. PAS_chr2-1_0212_Post_translation_PSTA_sec_BIP_NEFS_complex
   20 H2O [cytoplasm] + 20 ATP [cytoplasm] + PAS_chr2-1_0212_translocate_3 [cytoplasm] => 20 H+ [cytoplasm] + 20 Phosphate [cytoplasm] + 20 ADP [cytoplasm] + PAS_chr2-1_0212 [endoplasmic reticulum]

2392. PAS_chr2-1_0212_Signal peptidase
   H2O [cytoplasm] + PAS_chr2-1_0212_translocate_3 [cytoplasm] => PAS_chr2-1_0212 [endoplasmic reticulum] + PAS_chr2-1_0212_sp [endoplasmic reticulum]

2393. PAS_chr2-1_0212_export sp to cytosol
   PAS_chr2-1_0212_sp [endoplasmic reticulum] => PAS_chr2-1_0212_sp [cytoplasm]

2394. PAS chr2-1 0212 M9 ERADM sec Sbh1p Sss1p Ssh1p Cdc48p Ubx2p Ufd1p Npl4p complex
   8 Ubiquitin_for_Transfer [cytoplasm] + PAS_chr2-1_0212_M9_misf_G5 [endoplasmic reticulum] => 8 Ubiquitin [cytoplasm] + PAS_chr2-1_0212_M9_misf_G6 [cytoplasm]

2395. PAS chr2-1 0212 M9 ERAD sec Dsk2p Rad23p Png1p Uba1p complex
   PAS_chr2-1_0212_M9_misf_G6 [cytoplasm] => 6 N-Acetyl-D-glucosamine 1-phosphate [cytoplasm] + 21 D-Mannose [endoplasmic reticulum] + PAS_chr2-1_0212_misfolding [cytoplasm]

2396. PAS_chr2-1_0212_M8_COPII_common_ERGLA_Sec12p_Sar1p_Sec23p_Sec24p_Erv29p COPII formation
   PAS_chr2-1_0212_M8_COP_coated [endoplasmic reticulum] => PAS_chr2-1_0212_M8_COP_coated [cytoplasm]

2397. PAS_chr2-1_0212_M8_COPII_common_ERGLA_Ypt1p_Uso1p_bug1p_Bet3p_Bet5p_Trs20p_Trs23p_Trs31p_Trs33p COPII fusion
   H2O [cytoplasm] + GTP [cytoplasm] + PAS_chr2-1_0212_M8_COP_coated [cytoplasm] => H+ [cytoplasm] + Phosphate [cytoplasm] + GDP [cytoplasm] + PAS_chr2-1_0212_M8 [Golgi]

2398. PAS chr2-1 0212 M8 GNG M3GNA4G2S2 mature GLER COPI formation Arf1p Gea2p Rer1p Erd2p Cop1p Sec26p Sec27p Sec21p Ret2p Sec28p Ret3p
   2 H2O [cytoplasm] + 2 GTP [cytoplasm] + PAS_chr2-1_0212_M8_GNG_M3GNA4G2S2_mature [Golgi] => 2 H+ [cytoplasm] + 2 Phosphate [cytoplasm] + 2 GDP [cytoplasm] + PAS_chr2-1_0212_M8_GNG_M3GNA4G2S2_mature_COPI_G1 [cytoplasm]

2399. PAS chr2-1 0212 M8 GNG M3GNA4G2S2 mature GLER COPI uncoating and fission Rer1p Ret2p Cop1p Sec27p Sec21p Bet1p
   PAS_chr2-1_0212_M8_GNG_M3GNA4G2S2_mature_COPI_G1 [cytoplasm] => PAS_chr2-1_0212_mature [endoplasmic reticulum]

2400. PAS_chr2-1_0212_M8_GNG_M3GNA4G2S2_mature_GLER3_final demand
   PAS_chr2-1_0212_mature [endoplasmic reticulum] => PAS_chr2-1_0212_folding [endoplasmic reticulum membrane]

2401. OPMT1_no_2_fwd_complex_formation
   PAS_chr2-1_0212_folding [endoplasmic reticulum membrane] => OPMT1_no_2_fwd_complex [cytoplasm]

2402. OPMT2_no_2_fwd_complex_formation
   PAS_chr2-1_0212_folding [endoplasmic reticulum membrane] => OPMT2_no_2_fwd_complex [cytoplasm]

2403. dolpmmer_no_1_fwd_complex_formation
   PAS_chr2-1_0212_folding [endoplasmic reticulum membrane] => dolpmmer_no_1_fwd_complex [cytoplasm]

2404. OGLYCOS_no_2_fwd_complex_formation
   PAS_chr2-1_0212_folding [endoplasmic reticulum membrane] => OGLYCOS_no_2_fwd_complex [cytoplasm]

2405. OGLYCOS_no_2_rvs_complex_formation
   PAS_chr2-1_0212_folding [endoplasmic reticulum membrane] => OGLYCOS_no_2_rvs_complex [cytoplasm]

2406. Importing PAS_chr2-1_0226 into m
   PAS_chr2-1_0226_peptide [cytoplasm] => PAS_chr2-1_0226_peptide [mitochondrion]

2407. export PAS_chr2-1_0226 subunit from m
   PAS_chr2-1_0226_subunit [mitochondrion] => PAS_chr2-1_0226_subunit [cytoplasm]

2408. export PAS_chr2-1_0226 subunit from m
   PAS_chr2-1_0226_subunit [mitochondrion] => PAS_chr2-1_0226_subunit [cytoplasm]

2409. Importing PAS_chr2-1_0230 into m
   PAS_chr2-1_0230_peptide [cytoplasm] => PAS_chr2-1_0230_peptide [mitochondrion]

2410. export PAS_chr2-1_0230 subunit from m
   PAS_chr2-1_0230_subunit [mitochondrion] => PAS_chr2-1_0230_subunit [cytoplasm]

2411. export PAS_chr2-1_0230 subunit from m
   PAS_chr2-1_0230_subunit [mitochondrion] => PAS_chr2-1_0230_subunit [cytoplasm]

2412. PAS_chr2-1_0235_Post_translation_PSTA_sec_BIP_NEFS_complex
   14 H2O [cytoplasm] + 14 ATP [cytoplasm] + PAS_chr2-1_0235_translocate_3 [cytoplasm] => 14 H+ [cytoplasm] + 14 Phosphate [cytoplasm] + 14 ADP [cytoplasm] + PAS_chr2-1_0235 [endoplasmic reticulum]

2413. PAS_chr2-1_0235_Signal peptidase
   H2O [cytoplasm] + PAS_chr2-1_0235_translocate_3 [cytoplasm] => PAS_chr2-1_0235 [endoplasmic reticulum] + PAS_chr2-1_0235_sp [endoplasmic reticulum]

2414. PAS_chr2-1_0235_export sp to cytosol
   PAS_chr2-1_0235_sp [endoplasmic reticulum] => PAS_chr2-1_0235_sp [cytoplasm]

2415. PAS_chr2-1_0235_M9_Survaliancecplx formation of misfoled protein_Yos9p_Hrd1p_Hrd3p
   8 Ubiquitin_for_Transfer [cytoplasm] + PAS_chr2-1_0235_M9_misf_G5 [endoplasmic reticulum] => 8 Ubiquitin [cytoplasm] + PAS_chr2-1_0235_M9_misf_G6 [cytoplasm]

2416. PAS chr2-1 0235 M9 ERAD sec Dsk2p Rad23p Png1p Uba1p complex
   PAS_chr2-1_0235_M9_misf_G6 [cytoplasm] => 2 N-Acetyl-D-glucosamine 1-phosphate [cytoplasm] + 7 D-Mannose [endoplasmic reticulum] + PAS_chr2-1_0235_misfolding [cytoplasm]

2417. PAS_chr2-1_0235_M8_COPII_common_ERGLA_Sec12p_Sar1p_Sec23p_Sec24p_Erv29p COPII formation
   PAS_chr2-1_0235_M8_COP_coated [endoplasmic reticulum] => PAS_chr2-1_0235_M8_COP_coated [cytoplasm]

2418. PAS_chr2-1_0235_M8_COPII_common_ERGLA_Ypt1p_Uso1p_bug1p_Bet3p_Bet5p_Trs20p_Trs23p_Trs31p_Trs33p COPII fusion
   H2O [cytoplasm] + GTP [cytoplasm] + PAS_chr2-1_0235_M8_COP_coated [cytoplasm] => H+ [cytoplasm] + Phosphate [cytoplasm] + GDP [cytoplasm] + PAS_chr2-1_0235_M8 [Golgi]

2419. PAS chr2-1 0235 M8 GNG M3GNA4G2S2 mature LDSV Arf1p Sec3p Sec5p Sec6p Sec8p Sec10p Sec15p Exo70p Exo84p Sec4p Chc1p Clc1p
   H2O [cytoplasm] + GTP [cytoplasm] + PAS_chr2-1_0235_M8_GNG_M3GNA4G2S2_mature [Golgi] => H+ [cytoplasm] + Phosphate [cytoplasm] + GDP [cytoplasm] + PAS_chr2-1_0235_folding [cell envelope]

2420. PIt2r_no_3_fwd_complex_formation
   PAS_chr2-1_0235_folding [cell envelope] => PIt2r_no_3_fwd_complex [cytoplasm]

2421. PIt2r_no_3_rvs_complex_formation
   PAS_chr2-1_0235_folding [cell envelope] => PIt2r_no_3_rvs_complex [cytoplasm]

2422. Importing PAS_chr2-1_0238 into m
   PAS_chr2-1_0238_peptide [cytoplasm] => PAS_chr2-1_0238_peptide [mitochondrion]

2423. export PAS_chr2-1_0238 subunit from m
   PAS_chr2-1_0238_subunit [mitochondrion] => PAS_chr2-1_0238_subunit [cytoplasm]

2424. export PAS_chr2-1_0238 subunit from m
   PAS_chr2-1_0238_subunit [mitochondrion] => PAS_chr2-1_0238_subunit [cytoplasm]

2425. Importing PAS_chr2-1_0242 into v
   PAS_chr2-1_0242_peptide [cytoplasm] => PAS_chr2-1_0242_peptide [vacuole]

2426. export PAS_chr2-1_0242 subunit from v
   PAS_chr2-1_0242_subunit [vacuole] => PAS_chr2-1_0242_subunit [cytoplasm]

2427. export PAS_chr2-1_0242 subunit from v
   PAS_chr2-1_0242_subunit [vacuole] => PAS_chr2-1_0242_subunit [cytoplasm]

2428. PAS_chr2-1_0256_Post_translation_PSTA_sec_BIP_NEFS_complex
   19 H2O [cytoplasm] + 19 ATP [cytoplasm] + PAS_chr2-1_0256_translocate_3 [cytoplasm] => 19 H+ [cytoplasm] + 19 Phosphate [cytoplasm] + 19 ADP [cytoplasm] + PAS_chr2-1_0256 [endoplasmic reticulum]

2429. PAS_chr2-1_0256_Signal peptidase
   H2O [cytoplasm] + PAS_chr2-1_0256_translocate_3 [cytoplasm] => PAS_chr2-1_0256 [endoplasmic reticulum] + PAS_chr2-1_0256_sp [endoplasmic reticulum]

2430. PAS_chr2-1_0256_export sp to cytosol
   PAS_chr2-1_0256_sp [endoplasmic reticulum] => PAS_chr2-1_0256_sp [cytoplasm]

2431. PAS chr2-1 0256 M9 ERADM sec Sbh1p Sss1p Ssh1p Cdc48p Ubx2p Ufd1p Npl4p complex
   8 Ubiquitin_for_Transfer [cytoplasm] + PAS_chr2-1_0256_M9_misf_G5 [endoplasmic reticulum] => 8 Ubiquitin [cytoplasm] + PAS_chr2-1_0256_M9_misf_G6 [cytoplasm]

2432. PAS chr2-1 0256 M9 ERAD sec Dsk2p Rad23p Png1p Uba1p complex
   PAS_chr2-1_0256_M9_misf_G6 [cytoplasm] => 2 N-Acetyl-D-glucosamine 1-phosphate [cytoplasm] + 7 D-Mannose [endoplasmic reticulum] + PAS_chr2-1_0256_misfolding [cytoplasm]

2433. PAS_chr2-1_0256_M8_COPII_common_ERGLA_Sec12p_Sar1p_Sec23p_Sec24p_Erv29p COPII formation
   PAS_chr2-1_0256_M8_COP_coated [endoplasmic reticulum] => PAS_chr2-1_0256_M8_COP_coated [cytoplasm]

2434. PAS_chr2-1_0256_M8_COPII_common_ERGLA_Ypt1p_Uso1p_bug1p_Bet3p_Bet5p_Trs20p_Trs23p_Trs31p_Trs33p COPII fusion
   H2O [cytoplasm] + GTP [cytoplasm] + PAS_chr2-1_0256_M8_COP_coated [cytoplasm] => H+ [cytoplasm] + Phosphate [cytoplasm] + GDP [cytoplasm] + PAS_chr2-1_0256_M8 [Golgi]

2435. PAS chr2-1 0256 M8 GNG M3GNA4G2S2 mature GLER COPI formation Arf1p Gea2p Rer1p Erd2p Cop1p Sec26p Sec27p Sec21p Ret2p Sec28p Ret3p
   2 H2O [cytoplasm] + 2 GTP [cytoplasm] + PAS_chr2-1_0256_M8_GNG_M3GNA4G2S2_mature [Golgi] => 2 H+ [cytoplasm] + 2 Phosphate [cytoplasm] + 2 GDP [cytoplasm] + PAS_chr2-1_0256_M8_GNG_M3GNA4G2S2_mature_COPI_G1 [cytoplasm]

2436. PAS chr2-1 0256 M8 GNG M3GNA4G2S2 mature GLER COPI uncoating and fission Rer1p Ret2p Cop1p Sec27p Sec21p Bet1p
   PAS_chr2-1_0256_M8_GNG_M3GNA4G2S2_mature_COPI_G1 [cytoplasm] => PAS_chr2-1_0256_mature [endoplasmic reticulum]

2437. PAS_chr2-1_0256_M8_GNG_M3GNA4G2S2_mature_GLER3_final demand
   PAS_chr2-1_0256_mature [endoplasmic reticulum] => PAS_chr2-1_0256_folding [endoplasmic reticulum membrane]

2438. OPMT1_no_1_fwd_complex_formation
   PAS_chr2-1_0256_folding [endoplasmic reticulum membrane] => OPMT1_no_1_fwd_complex [cytoplasm]

2439. OPMT2_no_1_fwd_complex_formation
   PAS_chr2-1_0256_folding [endoplasmic reticulum membrane] => OPMT2_no_1_fwd_complex [cytoplasm]

2440. dolpmmer_no_3_fwd_complex_formation
   PAS_chr2-1_0256_folding [endoplasmic reticulum membrane] => dolpmmer_no_3_fwd_complex [cytoplasm]

2441. OGLYCOS_no_1_fwd_complex_formation
   PAS_chr2-1_0256_folding [endoplasmic reticulum membrane] => OGLYCOS_no_1_fwd_complex [cytoplasm]

2442. OGLYCOS_no_1_rvs_complex_formation
   PAS_chr2-1_0256_folding [endoplasmic reticulum membrane] => OGLYCOS_no_1_rvs_complex [cytoplasm]

2443. PAS_chr2-1_0257_Post_translation_PSTA_sec_BIP_NEFS_complex
   11 H2O [cytoplasm] + 11 ATP [cytoplasm] + PAS_chr2-1_0257_translocate_3 [cytoplasm] => 11 H+ [cytoplasm] + 11 Phosphate [cytoplasm] + 11 ADP [cytoplasm] + PAS_chr2-1_0257 [endoplasmic reticulum]

2444. PAS_chr2-1_0257_Signal peptidase
   H2O [cytoplasm] + PAS_chr2-1_0257_translocate_3 [cytoplasm] => PAS_chr2-1_0257 [endoplasmic reticulum] + PAS_chr2-1_0257_sp [endoplasmic reticulum]

2445. PAS_chr2-1_0257_export sp to cytosol
   PAS_chr2-1_0257_sp [endoplasmic reticulum] => PAS_chr2-1_0257_sp [cytoplasm]

2446. PAS_chr2-1_0257_GPI_G6_OG_M1_M9_Survaliancecplx formation of misfoled protein_Yos9p_Hrd1p_Hrd3p
   8 Ubiquitin_for_Transfer [cytoplasm] + PAS_chr2-1_0257_GPI_G6_OG_M1_M9_misf_G5 [endoplasmic reticulum] => 8 Ubiquitin [cytoplasm] + PAS_chr2-1_0257_GPI_G6_OG_M1_M9_misf_G6 [cytoplasm]

2447. PAS chr2-1 0257 GPI G6 OG M1 M9 ERAD sec Dsk2p Rad23p Png1p Uba1p complex
   PAS_chr2-1_0257_GPI_G6_OG_M1_M9_misf_G6 [cytoplasm] => 2 N-Acetyl-D-glucosamine 1-phosphate [cytoplasm] + 8 D-Mannose [endoplasmic reticulum] + PAS_chr2-1_0257_misfolding [cytoplasm]

2448. PAS_chr2-1_0257_GPI_G6_OG_M1_M8_COPII_GPI_ERGLB_Sec13p_Sec31p_Sec16p_Sed4p_Sec5p_Sec17p COPII formation
   PAS_chr2-1_0257_GPI_G6_OG_M1_M8_GPI_G1_COP [endoplasmic reticulum] => PAS_chr2-1_0257_GPI_G6_OG_M1_M8_GPI_G2_COP [cytoplasm]

2449. PAS_chr2-1_0257_GPI_G6_OG_M1_M8_COPII_GPI_ERGLB_Ypt1p_Uso1p_Bet3p_Bet5p_Trs20p_Trs23p_Trs31p_Trs33p_complex COPII fusion
   H2O [cytoplasm] + GTP [cytoplasm] + PAS_chr2-1_0257_GPI_G6_OG_M1_M8_GPI_G2_COP [cytoplasm] => H+ [cytoplasm] + Phosphate [cytoplasm] + GDP [cytoplasm] + PAS_chr2-1_0257_GPI_G6_OG_M1_M8 [Golgi]

2450. PAS_chr2-1_0257_GPI_G6_OG_M1_M8_GNG_M3GNA4G2S2_GOG_G1_mature_Direct vacuol transit pathway_Apl6p_Aps3p_Apm3p_Apl5p_Vam3p_Clc1p_Chc1p_Arf1p_Swa2p_Vps1p
   4 H2O [cytoplasm] + 4 GTP [cytoplasm] + PAS_chr2-1_0257_GPI_G6_OG_M1_M8_GNG_M3GNA4G2S2_GOG_G1_mature [Golgi] => 4 H+ [cytoplasm] + 4 Phosphate [cytoplasm] + 4 GDP [cytoplasm] + PAS_chr2-1_0257_folding [vacuolar membrane]

2451. ADNt2_no_1_fwd_complex_formation
   PAS_chr2-1_0257_folding [vacuolar membrane] => ADNt2_no_1_fwd_complex [cytoplasm]

2452. CYTDt2_no_1_fwd_complex_formation
   PAS_chr2-1_0257_folding [vacuolar membrane] => CYTDt2_no_1_fwd_complex [cytoplasm]

2453. URIt2_no_1_fwd_complex_formation
   PAS_chr2-1_0257_folding [vacuolar membrane] => URIt2_no_1_fwd_complex [cytoplasm]

2454. PAS_chr2-1_0263_Post_translation_PSTA_sec_BIP_NEFS_complex
   44 H2O [cytoplasm] + 44 ATP [cytoplasm] + PAS_chr2-1_0263_translocate_3 [cytoplasm] => 44 H+ [cytoplasm] + 44 Phosphate [cytoplasm] + 44 ADP [cytoplasm] + PAS_chr2-1_0263 [endoplasmic reticulum]

2455. PAS_chr2-1_0263_Signal peptidase
   H2O [cytoplasm] + PAS_chr2-1_0263_translocate_3 [cytoplasm] => PAS_chr2-1_0263 [endoplasmic reticulum] + PAS_chr2-1_0263_sp [endoplasmic reticulum]

2456. PAS_chr2-1_0263_export sp to cytosol
   PAS_chr2-1_0263_sp [endoplasmic reticulum] => PAS_chr2-1_0263_sp [cytoplasm]

2457. PAS chr2-1 0263 M9 ERADM sec Sbh1p Sss1p Ssh1p Cdc48p Ubx2p Ufd1p Npl4p complex
   8 Ubiquitin_for_Transfer [cytoplasm] + PAS_chr2-1_0263_M9_misf_G5 [endoplasmic reticulum] => 8 Ubiquitin [cytoplasm] + PAS_chr2-1_0263_M9_misf_G6 [cytoplasm]

2458. PAS chr2-1 0263 M9 ERAD sec Dsk2p Rad23p Png1p Uba1p complex
   PAS_chr2-1_0263_M9_misf_G6 [cytoplasm] => 6 N-Acetyl-D-glucosamine 1-phosphate [cytoplasm] + 21 D-Mannose [endoplasmic reticulum] + PAS_chr2-1_0263_misfolding [cytoplasm]

2459. PAS_chr2-1_0263_M8_COPII_common_ERGLA_Sec12p_Sar1p_Sec23p_Sec24p_Erv29p COPII formation
   PAS_chr2-1_0263_M8_COP_coated [endoplasmic reticulum] => PAS_chr2-1_0263_M8_COP_coated [cytoplasm]

2460. PAS_chr2-1_0263_M8_COPII_common_ERGLA_Ypt1p_Uso1p_bug1p_Bet3p_Bet5p_Trs20p_Trs23p_Trs31p_Trs33p COPII fusion
   H2O [cytoplasm] + GTP [cytoplasm] + PAS_chr2-1_0263_M8_COP_coated [cytoplasm] => H+ [cytoplasm] + Phosphate [cytoplasm] + GDP [cytoplasm] + PAS_chr2-1_0263_M8 [Golgi]

2461. PAS chr2-1 0263 M8 GNG M3GNA4G2S2 mature GLER COPI formation Arf1p Gea2p Rer1p Erd2p Cop1p Sec26p Sec27p Sec21p Ret2p Sec28p Ret3p
   2 H2O [cytoplasm] + 2 GTP [cytoplasm] + PAS_chr2-1_0263_M8_GNG_M3GNA4G2S2_mature [Golgi] => 2 H+ [cytoplasm] + 2 Phosphate [cytoplasm] + 2 GDP [cytoplasm] + PAS_chr2-1_0263_M8_GNG_M3GNA4G2S2_mature_COPI_G1 [cytoplasm]

2462. PAS chr2-1 0263 M8 GNG M3GNA4G2S2 mature GLER COPI uncoating and fission Rer1p Ret2p Cop1p Sec27p Sec21p Bet1p
   PAS_chr2-1_0263_M8_GNG_M3GNA4G2S2_mature_COPI_G1 [cytoplasm] => PAS_chr2-1_0263_mature [endoplasmic reticulum]

2463. PAS_chr2-1_0263_M8_GNG_M3GNA4G2S2_mature_GLER3_final demand
   PAS_chr2-1_0263_mature [endoplasmic reticulum] => PAS_chr2-1_0263_folding [endoplasmic reticulum membrane]

2464. 13GS_no_3_fwd_complex_formation
   PAS_chr3_0602_folding [endoplasmic reticulum membrane] + PAS_chr2-1_0263_folding [endoplasmic reticulum membrane] => 13GS_no_3_fwd_complex [cytoplasm]

2465. PAS_chr2-1_0279_Post_translation_PSTA_sec_BIP_NEFS_complex
   14 H2O [cytoplasm] + 14 ATP [cytoplasm] + PAS_chr2-1_0279_translocate_3 [cytoplasm] => 14 H+ [cytoplasm] + 14 Phosphate [cytoplasm] + 14 ADP [cytoplasm] + PAS_chr2-1_0279 [endoplasmic reticulum]

2466. PAS_chr2-1_0279_Signal peptidase
   H2O [cytoplasm] + PAS_chr2-1_0279_translocate_3 [cytoplasm] => PAS_chr2-1_0279 [endoplasmic reticulum] + PAS_chr2-1_0279_sp [endoplasmic reticulum]

2467. PAS_chr2-1_0279_export sp to cytosol
   PAS_chr2-1_0279_sp [endoplasmic reticulum] => PAS_chr2-1_0279_sp [cytoplasm]

2468. PAS_chr2-1_0279_ERADM_sec_Sbh1p_Sss1p_Ssh1p_Cdc48p_Ubx2p_Ufd1p_Npl4p_complex
   8 Ubiquitin_for_Transfer [cytoplasm] + PAS_chr2-1_0279_misf_G5 [endoplasmic reticulum] => 8 Ubiquitin [cytoplasm] + PAS_chr2-1_0279_misf_G6 [cytoplasm]

2469. PAS_chr2-1_0279_COPII_common_ERGLA_Sec12p_Sar1p_Sec23p_Sec24p_Erv29p COPII formation
   PAS_chr2-1_0279_COP_coated [endoplasmic reticulum] => PAS_chr2-1_0279_COP_coated [cytoplasm]

2470. PAS_chr2-1_0279_COPII_common_ERGLA_Ypt1p_Uso1p_bug1p_Bet3p_Bet5p_Trs20p_Trs23p_Trs31p_Trs33p COPII fusion
   H2O [cytoplasm] + GTP [cytoplasm] + PAS_chr2-1_0279_COP_coated [cytoplasm] => H+ [cytoplasm] + Phosphate [cytoplasm] + GDP [cytoplasm] + PAS_chr2-1_0279 [Golgi]

2471. PAS chr2-1 0279 mature GLER COPI formation Arf1p Gea2p Rer1p Erd2p Cop1p Sec26p Sec27p Sec21p Ret2p Sec28p Ret3p
   2 H2O [cytoplasm] + 2 GTP [cytoplasm] + PAS_chr2-1_0279_mature [Golgi] => 2 H+ [cytoplasm] + 2 Phosphate [cytoplasm] + 2 GDP [cytoplasm] + PAS_chr2-1_0279_mature_COPI_G1 [cytoplasm]

2472. PAS chr2-1 0279 mature GLER COPI uncoating and fission Rer1p Ret2p Cop1p Sec27p Sec21p Bet1p
   PAS_chr2-1_0279_mature_COPI_G1 [cytoplasm] => PAS_chr2-1_0279_mature [endoplasmic reticulum]

2473. PAS_chr2-1_0279_mature_GLER3_final demand
   PAS_chr2-1_0279_mature [endoplasmic reticulum] => PAS_chr2-1_0279_folding [endoplasmic reticulum membrane]

2474. DAGL_PP_no_1_fwd_complex_formation
   PAS_chr2-1_0279_folding [endoplasmic reticulum membrane] => DAGL_PP_no_1_fwd_complex [cytoplasm]

2475. MAGL_PP_no_1_fwd_complex_formation
   PAS_chr2-1_0279_folding [endoplasmic reticulum membrane] => MAGL_PP_no_1_fwd_complex [cytoplasm]

2476. AGL_PP_no_1_fwd_complex_formation
   PAS_chr2-1_0279_folding [endoplasmic reticulum membrane] => AGL_PP_no_1_fwd_complex [cytoplasm]

2477. PAL_PP_no_1_fwd_complex_formation
   PAS_chr2-1_0279_folding [endoplasmic reticulum membrane] => PAL_PP_no_1_fwd_complex [cytoplasm]

2478. TAGL_PP_no_5_fwd_complex_formation
   PAS_chr2-1_0279_folding [endoplasmic reticulum membrane] => TAGL_PP_no_5_fwd_complex [cytoplasm]

2479. PAS_chr2-1_0280_Post_translation_PSTA_sec_BIP_NEFS_complex
   37 H2O [cytoplasm] + 37 ATP [cytoplasm] + PAS_chr2-1_0280_translocate_3 [cytoplasm] => 37 H+ [cytoplasm] + 37 Phosphate [cytoplasm] + 37 ADP [cytoplasm] + PAS_chr2-1_0280 [endoplasmic reticulum]

2480. PAS_chr2-1_0280_Signal peptidase
   H2O [cytoplasm] + PAS_chr2-1_0280_translocate_3 [cytoplasm] => PAS_chr2-1_0280 [endoplasmic reticulum] + PAS_chr2-1_0280_sp [endoplasmic reticulum]

2481. PAS_chr2-1_0280_export sp to cytosol
   PAS_chr2-1_0280_sp [endoplasmic reticulum] => PAS_chr2-1_0280_sp [cytoplasm]

2482. PAS_chr2-1_0280_OG_M1_M9_Survaliancecplx formation of misfoled protein_Yos9p_Hrd1p_Hrd3p
   8 Ubiquitin_for_Transfer [cytoplasm] + PAS_chr2-1_0280_OG_M1_M9_misf_G5 [endoplasmic reticulum] => 8 Ubiquitin [cytoplasm] + PAS_chr2-1_0280_OG_M1_M9_misf_G6 [cytoplasm]

2483. PAS chr2-1 0280 OG M1 M9 ERAD sec Dsk2p Rad23p Png1p Uba1p complex
   PAS_chr2-1_0280_OG_M1_M9_misf_G6 [cytoplasm] => 4 N-Acetyl-D-glucosamine 1-phosphate [cytoplasm] + 15 D-Mannose [endoplasmic reticulum] + PAS_chr2-1_0280_misfolding [cytoplasm]

2484. PAS_chr2-1_0280_OG_M1_M8_COPII_common_ERGLA_Sec12p_Sar1p_Sec23p_Sec24p_Erv29p COPII formation
   PAS_chr2-1_0280_OG_M1_M8_COP_coated [endoplasmic reticulum] => PAS_chr2-1_0280_OG_M1_M8_COP_coated [cytoplasm]

2485. PAS_chr2-1_0280_OG_M1_M8_COPII_common_ERGLA_Ypt1p_Uso1p_bug1p_Bet3p_Bet5p_Trs20p_Trs23p_Trs31p_Trs33p COPII fusion
   H2O [cytoplasm] + GTP [cytoplasm] + PAS_chr2-1_0280_OG_M1_M8_COP_coated [cytoplasm] => H+ [cytoplasm] + Phosphate [cytoplasm] + GDP [cytoplasm] + PAS_chr2-1_0280_OG_M1_M8 [Golgi]

2486. PAS chr2-1 0280 OG M1 M8 GNG M3GNA4G2S2 GOG G1 mature LDSV Arf1p Sec3p Sec5p Sec6p Sec8p Sec10p Sec15p Exo70p Exo84p Sec4p Chc1p Clc1p
   H2O [cytoplasm] + GTP [cytoplasm] + PAS_chr2-1_0280_OG_M1_M8_GNG_M3GNA4G2S2_GOG_G1_mature [Golgi] => H+ [cytoplasm] + Phosphate [cytoplasm] + GDP [cytoplasm] + PAS_chr2-1_0280_folding [cell envelope]

2487. EPISTt_no_1_fwd_complex_formation
   PAS_chr2-1_0280_folding [cell envelope] => EPISTt_no_1_fwd_complex [cytoplasm]

2488. EPISTt_no_1_rvs_complex_formation
   PAS_chr2-1_0280_folding [cell envelope] => EPISTt_no_1_rvs_complex [cytoplasm]

2489. ERGSTt_no_1_fwd_complex_formation
   PAS_chr2-1_0280_folding [cell envelope] => ERGSTt_no_1_fwd_complex [cytoplasm]

2490. ERGSTt_no_1_rvs_complex_formation
   PAS_chr2-1_0280_folding [cell envelope] => ERGSTt_no_1_rvs_complex [cytoplasm]

2491. ZYMSTt_no_1_fwd_complex_formation
   PAS_chr2-1_0280_folding [cell envelope] => ZYMSTt_no_1_fwd_complex [cytoplasm]

2492. ZYMSTt_no_1_rvs_complex_formation
   PAS_chr2-1_0280_folding [cell envelope] => ZYMSTt_no_1_rvs_complex [cytoplasm]

2493. FECOSTt_no_1_fwd_complex_formation
   PAS_chr2-1_0280_folding [cell envelope] => FECOSTt_no_1_fwd_complex [cytoplasm]

2494. FECOSTt_no_1_rvs_complex_formation
   PAS_chr2-1_0280_folding [cell envelope] => FECOSTt_no_1_rvs_complex [cytoplasm]

2495. LANOSTt_no_1_fwd_complex_formation
   PAS_chr2-1_0280_folding [cell envelope] => LANOSTt_no_1_fwd_complex [cytoplasm]

2496. LANOSTt_no_1_rvs_complex_formation
   PAS_chr2-1_0280_folding [cell envelope] => LANOSTt_no_1_rvs_complex [cytoplasm]

2497. PAS_chr2-1_0303_Post_translation_PSTA_sec_BIP_NEFS_complex
   11 H2O [cytoplasm] + 11 ATP [cytoplasm] + PAS_chr2-1_0303_translocate_3 [cytoplasm] => 11 H+ [cytoplasm] + 11 Phosphate [cytoplasm] + 11 ADP [cytoplasm] + PAS_chr2-1_0303 [endoplasmic reticulum]

2498. PAS_chr2-1_0303_Signal peptidase
   H2O [cytoplasm] + PAS_chr2-1_0303_translocate_3 [cytoplasm] => PAS_chr2-1_0303 [endoplasmic reticulum] + PAS_chr2-1_0303_sp [endoplasmic reticulum]

2499. PAS_chr2-1_0303_export sp to cytosol
   PAS_chr2-1_0303_sp [endoplasmic reticulum] => PAS_chr2-1_0303_sp [cytoplasm]

2500. PAS_chr2-1_0303_ERADM_sec_Sbh1p_Sss1p_Ssh1p_Cdc48p_Ubx2p_Ufd1p_Npl4p_complex
   8 Ubiquitin_for_Transfer [cytoplasm] + PAS_chr2-1_0303_misf_G5 [endoplasmic reticulum] => 8 Ubiquitin [cytoplasm] + PAS_chr2-1_0303_misf_G6 [cytoplasm]

2501. PAS_chr2-1_0303_COPII_common_ERGLA_Sec12p_Sar1p_Sec23p_Sec24p_Erv29p COPII formation
   PAS_chr2-1_0303_COP_coated [endoplasmic reticulum] => PAS_chr2-1_0303_COP_coated [cytoplasm]

2502. PAS_chr2-1_0303_COPII_common_ERGLA_Ypt1p_Uso1p_bug1p_Bet3p_Bet5p_Trs20p_Trs23p_Trs31p_Trs33p COPII fusion
   H2O [cytoplasm] + GTP [cytoplasm] + PAS_chr2-1_0303_COP_coated [cytoplasm] => H+ [cytoplasm] + Phosphate [cytoplasm] + GDP [cytoplasm] + PAS_chr2-1_0303 [Golgi]

2503. PAS chr2-1 0303 mature GLER COPI formation Arf1p Gea2p Rer1p Erd2p Cop1p Sec26p Sec27p Sec21p Ret2p Sec28p Ret3p
   2 H2O [cytoplasm] + 2 GTP [cytoplasm] + PAS_chr2-1_0303_mature [Golgi] => 2 H+ [cytoplasm] + 2 Phosphate [cytoplasm] + 2 GDP [cytoplasm] + PAS_chr2-1_0303_mature_COPI_G1 [cytoplasm]

2504. PAS chr2-1 0303 mature GLER COPI uncoating and fission Rer1p Ret2p Cop1p Sec27p Sec21p Bet1p
   PAS_chr2-1_0303_mature_COPI_G1 [cytoplasm] => PAS_chr2-1_0303_mature [endoplasmic reticulum]

2505. PAS_chr2-1_0303_mature_GLER3_final demand
   PAS_chr2-1_0303_mature [endoplasmic reticulum] => PAS_chr2-1_0303_folding [endoplasmic reticulum membrane]

2506. PIACGT_no_1_fwd_complex_formation
   PAS_chr2-1_0303_folding [endoplasmic reticulum membrane] => PIACGT_no_1_fwd_complex [cytoplasm]

2507. PIACGT_no_1_rvs_complex_formation
   PAS_chr2-1_0303_folding [endoplasmic reticulum membrane] => PIACGT_no_1_rvs_complex [cytoplasm]

2508. PAS_chr2-1_0307_Post_translation_PSTA_sec_BIP_NEFS_complex
   20 H2O [cytoplasm] + 20 ATP [cytoplasm] + PAS_chr2-1_0307_translocate_3 [cytoplasm] => 20 H+ [cytoplasm] + 20 Phosphate [cytoplasm] + 20 ADP [cytoplasm] + PAS_chr2-1_0307 [endoplasmic reticulum]

2509. PAS_chr2-1_0307_Signal peptidase
   H2O [cytoplasm] + PAS_chr2-1_0307_translocate_3 [cytoplasm] => PAS_chr2-1_0307 [endoplasmic reticulum] + PAS_chr2-1_0307_sp [endoplasmic reticulum]

2510. PAS_chr2-1_0307_export sp to cytosol
   PAS_chr2-1_0307_sp [endoplasmic reticulum] => PAS_chr2-1_0307_sp [cytoplasm]

2511. PAS_chr2-1_0307_M9_Survaliancecplx formation of misfoled protein_Yos9p_Hrd1p_Hrd3p
   8 Ubiquitin_for_Transfer [cytoplasm] + PAS_chr2-1_0307_M9_misf_G5 [endoplasmic reticulum] => 8 Ubiquitin [cytoplasm] + PAS_chr2-1_0307_M9_misf_G6 [cytoplasm]

2512. PAS chr2-1 0307 M9 ERAD sec Dsk2p Rad23p Png1p Uba1p complex
   PAS_chr2-1_0307_M9_misf_G6 [cytoplasm] => 10 N-Acetyl-D-glucosamine 1-phosphate [cytoplasm] + 35 D-Mannose [endoplasmic reticulum] + PAS_chr2-1_0307_misfolding [cytoplasm]

2513. PAS_chr2-1_0307_M8_COPII_common_ERGLA_Sec12p_Sar1p_Sec23p_Sec24p_Erv29p COPII formation
   PAS_chr2-1_0307_M8_COP_coated [endoplasmic reticulum] => PAS_chr2-1_0307_M8_COP_coated [cytoplasm]

2514. PAS_chr2-1_0307_M8_COPII_common_ERGLA_Ypt1p_Uso1p_Bet3p_Bet5p_Trs20p_Trs23p_Trs31p_Trs33p COPII fusion
   H2O [cytoplasm] + GTP [cytoplasm] + PAS_chr2-1_0307_M8_COP_coated [cytoplasm] => H+ [cytoplasm] + Phosphate [cytoplasm] + GDP [cytoplasm] + PAS_chr2-1_0307_M8 [Golgi]

2515. PAS chr2-1 0307 M8 GNG M3GNA4G2S2 mature HDSVI Arf1p Pep12p Swa2p Chc1p Clc1p Apl4p Apl2p Apm1p Aps1p
   H2O [cytoplasm] + GTP [cytoplasm] + PAS_chr2-1_0307_M8_GNG_M3GNA4G2S2_mature [Golgi] => H+ [cytoplasm] + Phosphate [cytoplasm] + GDP [cytoplasm] + PAS_chr2-1_0307_M8_GNG_M3GNA4G2S2_mature [cell envelope]

2516. PAS chr2-1 0307 M8 GNG M3GNA4G2S2 mature HDSVII Vps1p Chc1p Clc1p
   H2O [cytoplasm] + GTP [cytoplasm] + PAS_chr2-1_0307_M8_GNG_M3GNA4G2S2_mature [cell envelope] => H+ [cytoplasm] + Phosphate [cytoplasm] + GDP [cytoplasm] + PAS_chr2-1_0307_folding [extracellular]

2517. MAOX_no_1_fwd_complex_formation
   PAS_chr2-1_0307_folding [extracellular] => MAOX_no_1_fwd_complex [cytoplasm]

2518. 13DAMPPO_no_1_fwd_complex_formation
   PAS_chr2-1_0307_folding [extracellular] => 13DAMPPO_no_1_fwd_complex [cytoplasm]

2519. PAOX_no_1_fwd_complex_formation
   PAS_chr2-1_0307_folding [extracellular] => PAOX_no_1_fwd_complex [cytoplasm]

2520. Importing PAS_chr2-1_0344 into m
   PAS_chr2-1_0344_peptide [cytoplasm] => PAS_chr2-1_0344_peptide [mitochondrion]

2521. export PAS_chr2-1_0344 subunit from m
   PAS_chr2-1_0344_subunit [mitochondrion] => PAS_chr2-1_0344_subunit [cytoplasm]

2522. export PAS_chr2-1_0344 subunit from m
   PAS_chr2-1_0344_subunit [mitochondrion] => PAS_chr2-1_0344_subunit [cytoplasm]

2523. Importing PAS_chr2-1_0351 into vm
   PAS_chr2-1_0351_peptide [cytoplasm] => PAS_chr2-1_0351_peptide [vacuolar membrane]

2524. export PAS_chr2-1_0351 subunit from vm
   PAS_chr2-1_0351_subunit [vacuolar membrane] => PAS_chr2-1_0351_subunit [cytoplasm]

2525. export PAS_chr2-1_0351 subunit from vm
   PAS_chr2-1_0351_subunit [vacuolar membrane] => PAS_chr2-1_0351_subunit [cytoplasm]

2526. Importing PAS_chr2-1_0359 into m
   PAS_chr2-1_0359_peptide [cytoplasm] => PAS_chr2-1_0359_peptide [mitochondrion]

2527. export PAS_chr2-1_0359 subunit from m
   PAS_chr2-1_0359_subunit [mitochondrion] => PAS_chr2-1_0359_subunit [cytoplasm]

2528. export PAS_chr2-1_0359 subunit from m
   PAS_chr2-1_0359_subunit [mitochondrion] => PAS_chr2-1_0359_subunit [cytoplasm]

2529. Importing PAS_chr2-1_0363 into m
   PAS_chr2-1_0363_peptide [cytoplasm] => PAS_chr2-1_0363_peptide [mitochondrion]

2530. export PAS_chr2-1_0363 subunit from m
   PAS_chr2-1_0363_subunit [mitochondrion] => PAS_chr2-1_0363_subunit [cytoplasm]

2531. export PAS_chr2-1_0363 subunit from m
   PAS_chr2-1_0363_subunit [mitochondrion] => PAS_chr2-1_0363_subunit [cytoplasm]

2532. Importing PAS_chr2-1_0383 into m
   PAS_chr2-1_0383_peptide [cytoplasm] => PAS_chr2-1_0383_peptide [mitochondrion]

2533. export PAS_chr2-1_0383 subunit from m
   PAS_chr2-1_0383_subunit [mitochondrion] => PAS_chr2-1_0383_subunit [cytoplasm]

2534. export PAS_chr2-1_0383 subunit from m
   PAS_chr2-1_0383_subunit [mitochondrion] => PAS_chr2-1_0383_subunit [cytoplasm]

2535. Importing PAS_chr2-1_0395 into n
   PAS_chr2-1_0395_peptide [cytoplasm] => PAS_chr2-1_0395_peptide [nucleus]

2536. export PAS_chr2-1_0395 subunit from n
   PAS_chr2-1_0395_subunit [nucleus] => PAS_chr2-1_0395_subunit [cytoplasm]

2537. export PAS_chr2-1_0395 subunit from n
   PAS_chr2-1_0395_subunit [nucleus] => PAS_chr2-1_0395_subunit [cytoplasm]

2538. Importing PAS_chr2-1_0396 into m
   PAS_chr2-1_0396_peptide [cytoplasm] => PAS_chr2-1_0396_peptide [mitochondrion]

2539. export PAS_chr2-1_0396 subunit from m
   PAS_chr2-1_0396_subunit [mitochondrion] => PAS_chr2-1_0396_subunit [cytoplasm]

2540. export PAS_chr2-1_0396 subunit from m
   PAS_chr2-1_0396_subunit [mitochondrion] => PAS_chr2-1_0396_subunit [cytoplasm]

2541. Importing PAS_chr2-1_0400 into m
   PAS_chr2-1_0400_peptide [cytoplasm] => PAS_chr2-1_0400_peptide [mitochondrion]

2542. export PAS_chr2-1_0400 subunit from m
   PAS_chr2-1_0400_subunit [mitochondrion] => PAS_chr2-1_0400_subunit [cytoplasm]

2543. export PAS_chr2-1_0400 subunit from m
   PAS_chr2-1_0400_subunit [mitochondrion] => PAS_chr2-1_0400_subunit [cytoplasm]

2544. PAS_chr2-1_0409_Post_translation_PSTA_sec_BIP_NEFS_complex
   10 H2O [cytoplasm] + 10 ATP [cytoplasm] + PAS_chr2-1_0409_translocate_3 [cytoplasm] => 10 H+ [cytoplasm] + 10 Phosphate [cytoplasm] + 10 ADP [cytoplasm] + PAS_chr2-1_0409 [endoplasmic reticulum]

2545. PAS_chr2-1_0409_Signal peptidase
   H2O [cytoplasm] + PAS_chr2-1_0409_translocate_3 [cytoplasm] => PAS_chr2-1_0409 [endoplasmic reticulum] + PAS_chr2-1_0409_sp [endoplasmic reticulum]

2546. PAS_chr2-1_0409_export sp to cytosol
   PAS_chr2-1_0409_sp [endoplasmic reticulum] => PAS_chr2-1_0409_sp [cytoplasm]

2547. PAS_chr2-1_0409_ERADM_sec_Sbh1p_Sss1p_Ssh1p_Cdc48p_Ubx2p_Ufd1p_Npl4p_complex
   8 Ubiquitin_for_Transfer [cytoplasm] + PAS_chr2-1_0409_misf_G5 [endoplasmic reticulum] => 8 Ubiquitin [cytoplasm] + PAS_chr2-1_0409_misf_G6 [cytoplasm]

2548. PAS_chr2-1_0409_COPII_common_ERGLA_Sec12p_Sar1p_Sec23p_Sec24p_Erv29p COPII formation
   PAS_chr2-1_0409_COP_coated [endoplasmic reticulum] => PAS_chr2-1_0409_COP_coated [cytoplasm]

2549. PAS_chr2-1_0409_COPII_common_ERGLA_Ypt1p_Uso1p_bug1p_Bet3p_Bet5p_Trs20p_Trs23p_Trs31p_Trs33p COPII fusion
   H2O [cytoplasm] + GTP [cytoplasm] + PAS_chr2-1_0409_COP_coated [cytoplasm] => H+ [cytoplasm] + Phosphate [cytoplasm] + GDP [cytoplasm] + PAS_chr2-1_0409 [Golgi]

Subsystem: Transport